One subsystem of 795 (SBRG/Pseudomonas_putida_GEMs), a genome-scale metabolic model of an organism or community that the file does not name: 19 reactions and 27 genes.
The model file names no subsystems; reactions are grouped by the subsystem or pathway that their identifiers have in BiGG, VMH, KEGG or MetaCyc, so a group may be only a fragment of its pathway.

1. 3 deoxy D arabino heptulosonate 7 phosphate synthetase, EC 4.1.2.15
   D-Erythrose 4-phosphate + H2O + Phosphoenolpyruvate → 2-Dehydro-3-deoxy-D-arabino-heptonate 7-phosphate + Phosphate  (cytosol)
   Genes: PP_3080 or PP_2324 or PP_1866

2. 3 dehydroquinate synthase, EC 4.2.3.4
   2-Dehydro-3-deoxy-D-arabino-heptonate 7-phosphate → 3-Dehydroquinate + Phosphate  (cytosol)
   Genes: PP_5078 or 12633_05198

3. 3-dehydroquinate dehydratase, irreversible, EC 4.2.1.10
   3-Dehydroquinate → 3-Dehydroshikimate + H2O  (cytosol)
   Genes: PP_2407

4. shikimate dehydrogenase, EC 1.1.1.25
   3-Dehydroshikimate + H+ + Nicotinamide adenine dinucleotide phosphate - reduced ⇌ Nicotinamide adenine dinucleotide phosphate + Shikimate  (cytosol)
   Genes: PP_2406 or PP_3768

5. shikimate kinase, EC 2.7.1.71
   ATP + Shikimate → ADP + H+ + Shikimate 5-phosphate  (cytosol)
   Genes: PP_5079

6. 3 phosphoshikimate 1 carboxyvinyltransferase, EC 2.5.1.19
   Phosphoenolpyruvate + Shikimate 5-phosphate ⇌ 5-O-(1-Carboxyvinyl)-3-phosphoshikimate + Phosphate  (cytosol)
   Genes: PP_1770 or 12633_01340

7. chorismate synthase, EC 4.2.3.5
   5-O-(1-Carboxyvinyl)-3-phosphoshikimate → Chorismate + Phosphate  (cytosol)
   Genes: PP_1830 or 12633_01392

8. anthranilate synthase, EC 4.1.3.27
   Chorismate + L-Glutamine → Anthranilate + L-Glutamate + H+ + Pyruvate  (cytosol)
   Genes: (PP_0417 and PP_0420) or 12633_00453

9. anthranilate phosphoribosyltransferase, EC 2.4.2.18
   Anthranilate + 5-Phospho-alpha-D-ribose 1-diphosphate → Diphosphate + N-(5-Phospho-D-ribosyl)anthranilate  (cytosol)
   Genes: PP_0421 or 12633_03600

10. phosphoribosylanthranilate isomerase irreversible, EC 5.3.1.24
   N-(5-Phospho-D-ribosyl)anthranilate → 1-(2-Carboxyphenylamino)-1-deoxy-D-ribulose 5-phosphate  (cytosol)
   Genes: PP_1995

11. indole 3 glycerol phosphate synthase, EC 4.1.1.48
   1-(2-Carboxyphenylamino)-1-deoxy-D-ribulose 5-phosphate + H+ → C'-(3-Indolyl)-glycerol 3-phosphate + CO2 + H2O  (cytosol)
   Genes: PP_0422 or 12633_00457

12. tryptophan synthase indoleglycerol phosphate, EC 4.2.1.20
   C'-(3-Indolyl)-glycerol 3-phosphate + L-Serine → Glyceraldehyde 3-phosphate + H2O + L-Tryptophan  (cytosol)
   Genes: PP_0082 and PP_0083

13. tryptophan synthase indoleglycerol phosphate, EC 4.2.1.20
   C'-(3-Indolyl)-glycerol 3-phosphate → Glyceraldehyde 3-phosphate + Indole  (cytosol)
   Genes: PP_0082 and PP_0083

14. tryptophan synthase indole, EC 4.2.1.20
   Indole + L-Serine → H2O + L-Tryptophan  (cytosol)
   Genes: PP_0082 and PP_0083

15. phenylalanine transaminase, EC 2.6.1.58
   2-Oxoglutarate + L-Phenylalanine ⇌ L-Glutamate + Phenylpyruvate  (cytosol)
   Genes: PP_1972 or PP_3590

16. tyrosine transaminase, EC 2.6.1.5
   2-Oxoglutarate + L-Tyrosine ⇌ 3-(4-Hydroxyphenyl)pyruvate + L-Glutamate  (cytosol)
   Genes: PP_1972 or PP_3590

17. chorismate mutase, EC 5.4.99.5
   Chorismate → Prephenate  (cytosol)
   Genes: PP_1769

18. prephenate dehydrogenase, EC 1.3.1.12
   Nicotinamide adenine dinucleotide + Prephenate → 3-(4-Hydroxyphenyl)pyruvate + CO2 + Nicotinamide adenine dinucleotide - reduced  (cytosol)
   Genes: PP_1770

19. prephenate dehydratase, EC 4.2.1.51
   H+ + Prephenate → CO2 + H2O + Phenylpyruvate  (cytosol)
   Genes: PP_1769 or 12633_01339

Genes: PP_0421, 12633_03600, PP_0417, PP_0420, 12633_00453, PP_1769, PP_1830, 12633_01392, PP_3080, PP_2324, PP_1866, PP_5078, 12633_05198, PP_0422, 12633_00457, PP_1972, PP_3590, PP_1770, 12633_01339, PP_1995, 12633_01340, PP_2406, PP_3768, PP_5079, PP_0082, PP_0083, PP_2407

Subsystem: Tyrosine, Tryptophan, and Phenylalanine Metabolism